EcuniculiEcunIII-L (maureencarey/paradigm): Glycerophospholipid metabolism
Organism: an organism or community that the file does not name
28 reactions and 11 genes.
The model file names no subsystems; reactions are grouped by the subsystem or pathway that their identifiers have in BiGG, VMH, KEGG or MetaCyc, so a group may be only a fragment of its pathway.

1. 1-octadecanoyl-sn-glycerol 3-phosphate O-acyltransferase (n-C18:0) (AGPAT180), EC 2.3.1.51
   1-octadecanoyl-sn-glycerol 3-phosphate + Octadecanoyl-ACP (n-C18:0ACP) => Acyl carrier protein + 1,2-dioctadecanoyl-sn-glycerol 3-phosphate  (cytosol)
   Genes: M970_100210-t41_1-p1

2. Phosphatidylserine syntase (n-C16:0) (PSSA160), EC 2.7.8.8
   CDP-1,2-dihexadecanoylglycerol + L-Serine => CMP + H+ + Phosphatidylserine (dihexadecanoyl, n-C16:0)  (cytosol)
   Genes: M970_110840-t41_1-p1

3. Phosphatidylserine syntase (n-C18:0) (PSSA180), EC 2.7.8.8
   CDP-1,2-dioctadecanoylglycerol + L-Serine => CMP + H+ + Phosphatidylserine (dioctadecanoyl, n-C18:0)  (cytosol)
   Genes: M970_110840-t41_1-p1

4. CDP-diacylglycerol synthetase (18:1(9Z)/16:0) (CDPDAGS1819Z160)
   CTP + 3 H+ + 1-(9Z)-octadecenoyl,2-hexadecanoyl-sn-glycerol 3-phosphate => CDP-1-(11Z)-octadecenoyl,2-hexadecanoyl-sn-glycerol + Diphosphate  (cytosol)
   Genes: M970_051250-t41_1-p1

5. CDP-diacylglycerol: myo-inositol 3-phosphatidyltransferase (18:1(9Z)/16:0) (CDIPT1819Z160)
   CDP-1-(11Z)-octadecenoyl,2-hexadecanoyl-sn-glycerol + Myo-Inositol => CMP + 2 H+ + 1-Phosphatidyl-D-myo-inositol (1-(9Z)-octadecenoyl,2-hexadecanoyl, 18:1(9Z)/16:0)  (cytosol)
   Genes: M970_010840-t41_1-p1

6. Lysophospholipase (18:0) (LPLPS1AGPE180)
   1-Acyl-sn-glycero-3-phosphoethanolamine (n-C18:0) + H2O => Sn-Glycero-3-phosphoethanolamine + H+ + Octadecanoate (n-C18:0)  (cytosol)
   Genes: M970_050020-t41_1-p1

7. Lysophospholipase (18:1(9Z)) (LPLPS1AGPE1819Z)
   1-Acyl-sn-glycero-3-phosphoethanolamine (18:1(9Z)) + H2O => Sn-Glycero-3-phosphoethanolamine + H+ + Octadecenoate (18:1(9Z))  (cytosol)
   Genes: M970_050020-t41_1-p1

8. Phosphatidylserine syntase (n-C14:1) (PSSA141)
   CDP-1,2-ditetradec-7-enoylglycerol + L-Serine => CMP + H+ + Phosphatidylserine (ditetradec-7-enoyl, n-C14:1)  (cytosol)
   Genes: M970_110840-t41_1-p1

9. Phosphatidylserine syntase (n-C16:1) (PSSA161), EC 2.7.8.8
   CDP-1,2-dihexadec-9-enoylglycerol + L-Serine => CMP + H+ + Phosphatidylserine (dihexadec-9-enoyl, n-C16:1)  (cytosol)
   Genes: M970_110840-t41_1-p1

10. Phosphoethanolamine cytidyltransferase (PETHCT), EC 2.7.7.14
   CTP + Ethanolamine phosphate + H+ => CDPethanolamine + Diphosphate  (cytosol)
   Genes: M970_110860-t41_1-p1

11. CDP-ethanolamine: diacylglycerol ethanolamine phosphotransferase (18:0/18:1(9Z)) (ETHAPT1801819Z)
   1,2-Diacyl-sn-glycerol (1-octadecanoyl,2-(9Z)-octadecenoyl, 18:0/18:1(9Z)) + CDPethanolamine => CMP + H+ + Phosphatidylethanolamine (18:0/18:1(9Z))  (cytosol)
   Genes: M970_110600-t41_1-p1

12. CDP-ethanolamine: diacylglycerol ethanolamine phosphotransferase (18:1(11Z)/18:1(9Z)) (ETHAPT18111Z1819Z)
   1,2-Diacyl-sn-glycerol (1-(11Z)-octadecenoyl,2-(9Z)-octadecenoyl, 18:1(11Z)/18:1(9Z)) + CDPethanolamine => CMP + H+ + Phosphatidylethanolamine (18:1(11Z)/18:1(9Z))  (cytosol)
   Genes: M970_110600-t41_1-p1

13. CDP-ethanolamine: diacylglycerol ethanolamine phosphotransferase (18:1(9Z)/18:1(9Z)) (ETHAPT1819Z1819Z)
   1,2-Diacyl-sn-glycerol (1,2-di-(9Z)-octadecenoyl, 18:1(9Z)/18:1(9Z)) + CDPethanolamine => CMP + H+ + Phosphatidylethanolamine (18:1(9Z)/18:1(9Z))  (cytosol)
   Genes: M970_110600-t41_1-p1

14. 1-hexadec-7-enoyl-sn-glycerol 3-phosphate O-acyltransferase (n-C16:1) (AGPAT161), EC 2.3.1.51
   1-hexadec-9-enoyl-sn-glycerol 3-phosphate + Cis-hexadec-9-enoyl-[acyl-carrier protein] (n-C16:1) => Acyl carrier protein + 1,2-dihexadec-9-enoyl-sn-glycerol 3-phosphate  (cytosol)
   Genes: M970_100210-t41_1-p1

15. Phosphatidylserine syntase (n-C14:0) (PSSA140)
   CDP-1,2-ditetradecanoylglycerol + L-Serine => CMP + H+ + Phosphatidylserine (ditetradecanoyl, n-C14:0)  (cytosol)
   Genes: M970_110840-t41_1-p1

16. Phosphatidylserine syntase (n-C18:1) (PSSA181), EC 2.7.8.8
   CDP-1,2-dioctadec-11-enoylglycerol + L-Serine => CMP + H+ + Phosphatidylserine (dioctadec-11-enoyl, n-C18:1)  (cytosol)
   Genes: M970_110840-t41_1-p1

17. Choline phosphate cytididyltransferase (CHLPCTD), EC 2.7.7.15
   Choline phosphate + CTP + H+ => CDPcholine + Diphosphate  (cytosol)
   Genes: M970_101540-t41_1-p1

18. CDP-diacylglycerol synthetase (18:1(11Z)/16:0) (CDPDAGS18111Z160)
   CTP + 3 H+ + 1-(11Z)-octadecenoyl,2-hexadecanoyl-sn-glycerol 3-phosphate => CDP-1-(9Z)-octadecenoyl,2-hexadecanoyl-sn-glycerol + Diphosphate  (cytosol)
   Genes: M970_051250-t41_1-p1

19. CDP-diacylglycerol: myo-inositol 3-phosphatidyltransferase (18:1(11Z)/16:0) (CDIPT18111Z160)
   CDP-1-(9Z)-octadecenoyl,2-hexadecanoyl-sn-glycerol + Myo-Inositol => CMP + 2 H+ + 1-Phosphatidyl-D-myo-inositol (1-(11Z)-octadecenoyl,2-hexadecanoyl, 18:1(11Z)/16:0)  (cytosol)
   Genes: M970_010840-t41_1-p1

20. Lysophospholipase (18:1(11Z)) (LPLPS1AGPE18111Z)
   1-Acyl-sn-glycero-3-phosphoethanolamine (18:1(11Z)) + H2O => Sn-Glycero-3-phosphoethanolamine + H+ + Octadecenoate (n-C18:1)  (cytosol)
   Genes: M970_050020-t41_1-p1

21. Lysophospholipase (18:2(9Z,12Z)) (LPLPS1AGPE1829Z12Z)
   1-Acyl-sn-glycero-3-phosphoethanolamine (18:2(9Z,12Z)) + H2O => Sn-Glycero-3-phosphoethanolamine + H+ + Linoleic acid (all cis C18:2) n-6  (cytosol)
   Genes: M970_050020-t41_1-p1

22. 1-tetradecanoyl-sn-glycerol 3-phosphate O-acyltransferase (n-C12:0) (AGPAT120), EC 2.3.1.51
   1-dodecanoyl-sn-glycerol 3-phosphate + Dodecanoyl-ACP (n-C12:0ACP) => Acyl carrier protein + 1,2-didodecanoyl-sn-glycerol 3-phosphate  (cytosol)
   Genes: M970_100210-t41_1-p1

23. 1-hexadecanoyl-sn-glycerol 3-phosphate O-acyltransferase (n-C16:0) (AGPAT160), EC 2.3.1.51
   1-hexadecanoyl-sn-glycerol 3-phosphate + Palmitoyl-ACP (n-C16:0ACP) => Acyl carrier protein + 1,2-dihexadecanoyl-sn-glycerol 3-phosphate  (cytosol)
   Genes: M970_100210-t41_1-p1

24. 1-octadec-7-enoyl-sn-glycerol 3-phosphate O-acyltransferase (n-C18:1) (AGPAT181), EC 2.3.1.51
   1-octadec-11-enoyl-sn-glycerol 3-phosphate + Cis-octadec-11-enoyl-[acyl-carrier protein] (n-C18:1) => Acyl carrier protein + 1,2-dioctadec-11-enoyl-sn-glycerol 3-phosphate  (cytosol)
   Genes: M970_100210-t41_1-p1

25. Glycerophosphodiester phosphodiesterase (Glycerophosphocholine) (GPDDA1), EC 3.1.4.46, 3.1.4.2
   Sn-Glycero-3-phosphocholine + H2O => Choline + Glycerol 3-phosphate + H+  (cytosol)
   Genes: M970_011240-t41_1-p1

26. Glycerol 3 phosphate dehydrogenase  menaquinone 7 (G3PD4)
   Glycerol 3-phosphate + Menaquinone 7 => Dihydroxyacetone phosphate + Menaquinol 7  (cytosol)
   Genes: M970_100790-t41_1-p1

27. Glycerol 3 phosphate dehydrogenase  NAD (G3PD1ir), EC 1.1.1.94, 1.1.1.8
   Dihydroxyacetone phosphate + H+ + Nicotinamide adenine dinucleotide - reduced => Glycerol 3-phosphate + Nicotinamide adenine dinucleotide  (cytosol)
   Genes: M970_050200-t41_1-p1

28. Phosphatidylserine syntase (n-C12:0) (PSSA120), EC 2.7.8.8
   CDP-1,2-didodecanoylglycerol + L-Serine => CMP + H+ + Phosphatidylserine (didodecanoyl, n-C12:0)  (cytosol)
   Genes: M970_110840-t41_1-p1